Path2Models BMID000000140667: Reactions with no subsystem (part 3 of 4)
Organism: Desulfotomaculum acetoxidans (strain ATCC 49208 / DSM 771 / VKM B-1644)
589 reactions and 436 genes.

296. MNXR23861_i, EC 1.1.1.100
   H(+) + NADPH + an acetoacetyl-[acp] ⇌ NADP(+) + a (R)-3-hydroxybutanoyl-[acp]  (intracellular)
   Genes: MetaCyc_GHUF_1200_MONOMER

297. MNXR20006_i, EC 4.2.1.59
   H2O + a crotonyl-[acp] ⇌ a (R)-3-hydroxybutanoyl-[acp]  (intracellular)

298. MNXR61626_i, EC 1.1.1.157
   H(+) + NADPH + acetoacetyl-CoA ⇌ (S)-3-hydroxybutanoyl-CoA(4-) + NADP(+)  (intracellular)
   Genes: MetaCyc_GHUF_1749_MONOMER

299. MNXR62989_i, EC 1.1.1.100
   H(+) + NADPH + 3-oxo-docosapentaenoyl-CoA ⇌ NADP(+) + 3-hydroxy-docosapentaenoyl-CoA  (intracellular)
   Genes: MetaCyc_GHUF_1200_MONOMER

300. MNXR23872_i, EC 1.3.1.39
   H(+) + NADPH + a trans-Δ2-decenoyl-[acp] ⇌ NADP(+) + a decanoyl-[acp]  (intracellular)
   Genes: MetaCyc_GHUF_1198_MONOMER

301. MNXR23951_i, EC 1.3.1.9
   H(+) + NADH(2-) + a trans-Δ2-decenoyl-[acp] ⇌ a decanoyl-[acp] + NAD(+)  (intracellular)

302. 3-methyl-2-oxobutanoate:NAD+ oxidoreductase (CoA-mehtylpropanoylating), EC 1.2.1.25
   CoA + 3-methyl-2-oxobutanoate + NAD(+) ⇌ NADH(2-) + CO(2) + isobutyryl-CoA  (intracellular)
   Genes: MetaCyc_GHUF_2125_MONOMER

303. MNXR20389_i, EC 1.4.4.2
   glycine + a [glycine-cleavage complex H protein] N6-lipoyl-L-lysine ⇌ a [glycine-cleavage complex H protein] N6-aminomethyldihydrolipoyl-L-lysine + CO(2)  (intracellular)

304. MNXR64084_i, EC 2.3.1.41
   a cis-delta15-C34:1-[acp] + a malonyl-[acp] ⇌ a cis-delta17-3-oxo-C36:1-[acp] + CO(2) + holo-[acyl-carrier protein]  (intracellular)
   Genes: MetaCyc_GHUF_1197_MONOMER

305. MNXR36837_i, EC 2.3.1.41
   CO(2) + a 3-oxoacyl-[acp] + holo-[acyl-carrier protein] ⇌ a 2,3,4-saturated fatty acyl-[acp] + a malonyl-[acp]  (intracellular)
   Genes: MetaCyc_GHUF_1202_MONOMER or MetaCyc_GHUF_3681_MONOMER or MetaCyc_GHUF_1197_MONOMER

306. MNXR63931_i, EC 2.3.1.51
   a 1,2-diacylglycerol-3-phosphate + holo-[acyl-carrier protein] ⇌ 1-acyl-sn-glycerol 3-phosphate + a 2,3,4-saturated fatty acyl-[acp]  (intracellular)

307. acyl-ACP:1-acyl-sn-glycerol-3-phosphate 2-O-acyltransferase, EC 2.3.1.51
   a 1,2-diacylglycerol-3-phosphate + holo-[acyl-carrier protein] ⇌ 1-acyl-sn-glycerol 3-phosphate + acyl-[acyl-carrier protein]  (intracellular)
   Genes: MetaCyc_GHUF_2164_MONOMER

308. acyl-ACP:sn-glycerol-3-phosphate 1-O-acyltransferase, EC 2.3.1.15
   sn-glycerol 3-phosphate(2-) + acyl-[acyl-carrier protein] ⇌ 1-acyl-sn-glycerol 3-phosphate + holo-[acyl-carrier protein]  (intracellular)
   Genes: MetaCyc_GHUF_1196_MONOMER

309. MNXR37315_i, EC 2.3.1.41
   a 3-oxo-cis-Δ7-tetradecenoyl-[acp] + CO(2) + holo-[acyl-carrier protein] ⇌ a cis-Δ5-dodecenoyl-[acp] + a malonyl-[acp]  (intracellular)
   Genes: MetaCyc_GHUF_1197_MONOMER

310. MNXR24132_i, EC 1.3.1.10
   H(+) + a trans-Δ3-cis-Δ5-dodecenoyl-[acp] + NADPH ⇌ a cis-Δ5-dodecenoyl-[acp] + NADP(+)  (intracellular)
   Genes: MetaCyc_GHUF_1198_MONOMER

311. MNXR23869_i, EC 1.3.1.39
   H(+) + NADPH + a trans oct-2-enoyl-[acp] ⇌ NADP(+) + an octanoyl-[acp]  (intracellular)
   Genes: MetaCyc_GHUF_1198_MONOMER

312. MNXR23950_i, EC 1.3.1.9
   H(+) + NADH(2-) + a trans oct-2-enoyl-[acp] ⇌ an octanoyl-[acp] + NAD(+)  (intracellular)

313. MNXR26379_i, EC 1.17.1.4
   2 H(+) + NADH(2-) + urate ⇌ 9H-xanthine + H2O + NAD(+)  (intracellular)
   Genes: MetaCyc_GHUF_3515_MONOMER

314. (S)-3-methyl-2-oxopentanoate:NAD+ 2-oxidoreductase (CoA-methylbutanoylating), EC 1.2.1.-, 1.2.1.25
   CoA + (S)-3-methyl-2-oxovalerate + NAD(+) ⇌ NADH(2-) + CO(2) + 2-methylbutanoyl-CoA  (intracellular)
   Genes: MetaCyc_GHUF_2125_MONOMER

315. MNXR37192_i, EC 2.3.1.168
   2-methylbutanoyl-CoA + an [apo BCAA dehydrogenase E2 protein] N6-dihydrolipoyl-L-lysine ⇌ [lipoamide acyltransferase] N6-S-[2-methylbutanoyl]dihydrolipoyl-L-lysine + CoA  (intracellular)

316. MNXR20554_i, EC 1.2.4.4
   (S)-3-methyl-2-oxovalerate + an [apo BCAA dehydrogenase E2 protein] N6-lipoyl-L-lysine ⇌ [lipoamide acyltransferase] N6-S-[2-methylbutanoyl]dihydrolipoyl-L-lysine + CO(2)  (intracellular)

317. MNXR64009_i, EC 2.3.1.41
   a cis-delta17-C36:1-[acp] + a malonyl-[acp] ⇌ a cis-delta19-3-oxo-C38:1-[acp] + CO(2) + holo-[acyl-carrier protein]  (intracellular)
   Genes: MetaCyc_GHUF_1197_MONOMER

318. MNXR64020_i, EC 2.3.1.41
   a cis-delta11-3-oxo-C30:1-[acp] + CO(2) + holo-[acyl-carrier protein] ⇌ a cis-delta9-C28:1-[acp] + a malonyl-[acp]  (intracellular)
   Genes: MetaCyc_GHUF_1197_MONOMER

319. MNXR64045_i, EC 2.3.1.41
   a cis-delta5-C24:1-[acp] + a malonyl-[acp] ⇌ a cis-delta7-3-oxo-C26:1-[acp] + CO(2) + holo-[acyl-carrier protein]  (intracellular)
   Genes: MetaCyc_GHUF_1197_MONOMER

320. MNXR37885_i, EC 2.3.1.41
   CO(2) + a 3-oxo-palmitoyl-[acp] + holo-[acyl-carrier protein] ⇌ a myristoyl-[acp] + a malonyl-[acp]  (intracellular)

321. MNXR63797_i, EC 2.3.1.41
   H(+) + a myristoyl-[acp] + malonyl-CoA ⇌ CoA + CO(2) + a 3-oxo-palmitoyl-[acp]  (intracellular)
   Genes: MetaCyc_GHUF_1197_MONOMER

322. MNXR64034_i, EC 2.3.1.41
   a cis-delta11-C30:1-[acp] + a malonyl-[acp] ⇌ a cis-delta13-3-oxo-C32:1-[acp] + CO(2) + holo-[acyl-carrier protein]  (intracellular)
   Genes: MetaCyc_GHUF_1197_MONOMER

323. MNXR64047_i, EC 2.3.1.41
   a cis-delta13-C32:1-[acp] + a malonyl-[acp] ⇌ a cis-delta15-3-oxo-C34:1-[acp] + CO(2) + holo-[acyl-carrier protein]  (intracellular)
   Genes: MetaCyc_GHUF_1197_MONOMER

324. MNXR64038_i, EC 2.3.1.41
   a cis-docos-3-enoyl-[acp] + a malonyl-[acp] ⇌ a cis-delta5-3-oxo-C24:1-[acp] + CO(2) + holo-[acyl-carrier protein]  (intracellular)
   Genes: MetaCyc_GHUF_1197_MONOMER

325. MNXR61508_i, EC 2.3.1.41
   CO(2) + a 3-oxoacyl-[acp] + holo-[acyl-carrier protein] ⇌ a malonyl-[acp] + acyl-[acyl-carrier protein]  (intracellular)
   Genes: MetaCyc_GHUF_1197_MONOMER

326. MNXR47463_i, EC 2.3.1.41
   CO(2) + an acetoacetyl-[acp] + holo-[acyl-carrier protein] ⇌ acetyl-[acyl-carrier protein] + a malonyl-[acp]  (intracellular)
   Genes: MetaCyc_GHUF_1202_MONOMER or MetaCyc_GHUF_3681_MONOMER

327. MNXR62388_i, EC 2.3.1.180
   a 3-oxo-glutaryl-[acp] methyl ester + CoA + CO(2) ⇌ a malonyl-[acp] + malonyl-CoA methyl ester  (intracellular)

328. MNXR62017_i, EC 2.3.1.39
   H(+) + holo-[acyl-carrier protein] + malonyl-CoA ⇌ CoA + a malonyl-[acp]  (intracellular)
   Genes: MetaCyc_GHUF_1199_MONOMER

329. MNXR36778_i, EC 2.3.1.179
   a 3-oxo-cis-vaccenoyl-[acp] + CO(2) + holo-[acyl-carrier protein] ⇌ a palmitoleoyl-[acp] + a malonyl-[acp]  (intracellular)

330. MNXR37790_i
   a 3-oxo-petroslinoyl-[acp] + CO(2) + holo-[acyl-carrier protein] ⇌ a Δ4-hexadecenoyl-[acp] + a malonyl-[acp]  (intracellular)

331. acyl-[acyl-carrier-protein]:NAD+ oxidoreductase, EC 1.3.1.9
   H(+) + NADH(2-) + a trans-2-enoyl-[acyl-carrier protein] ⇌ NAD(+) + acyl-[acyl-carrier protein]  (intracellular)
   Genes: MetaCyc_GHUF_1198_MONOMER

332. Acyl-[acyl-carrier protein]:NADP+ oxidoreductase, EC 1.3.1.10, 1.3.1.39
   H(+) + a trans-2-enoyl-[acyl-carrier protein] + NADPH ⇌ NADP(+) + acyl-[acyl-carrier protein]  (intracellular)
   Genes: MetaCyc_GHUF_1198_MONOMER

333. MNXR23866_i, EC 1.3.1.39
   H(+) + NADPH + a trans hex-2-enoyl-[acp] ⇌ NADP(+) + a hexanoyl-[acp]  (intracellular)
   Genes: MetaCyc_GHUF_1198_MONOMER

334. MNXR63793_i, EC 2.3.1.41
   H(+) + a hexanoyl-[acp] + malonyl-CoA ⇌ CoA + CO(2) + a 3-oxo-octanoyl-[acp]  (intracellular)
   Genes: MetaCyc_GHUF_1197_MONOMER

335. MNXR22886_i, EC 4.1.1.72
   H(+) + 3-methyl-2-oxobutanoate ⇌ CO(2) + isobutyraldehyde  (intracellular)
   Genes: MetaCyc_GHUF_610_MONOMER

336. MNXR22890_i, EC 1.1.1.1
   H(+) + NADH(2-) + isobutyraldehyde ⇌ isobutanol + NAD(+)  (intracellular)
   Genes: MetaCyc_GHUF_1756_MONOMER

337. MNXR61443_i, EC 1.1.1.178
   H(+) + NADH(2-) + 2-methylacetoacetyl-CoA(4-) ⇌ 2-methyl-3-hydroxybutyryl-CoA + NAD(+)  (intracellular)
   Genes: MetaCyc_GHUF_1200_MONOMER

338. MNXR64201_i, EC 4.2.1.17
   H2O + 2-methylbut-2-enoyl-CoA ⇌ 2-methyl-3-hydroxybutyryl-CoA  (intracellular)
   Genes: MetaCyc_GHUF_1750_MONOMER

339. acetyl-CoA:acetoin O-acetyltransferase, EC 2.3.1.190
   H(+) + NADH(2-) + acetyl-CoA(4-) + acetaldehyde ⇌ CoA + acetoin + NAD(+)  (intracellular)

340. RXN66-479
   phytenal: C20H38O + NAD(+) + H2O ⇌ phytenate: C20H37O2 + NADH(2-) + 2 H(+)  (intracellular)

341. MNXR22348_i
   NADH(2-) + H2O ⇌ (6S)-6beta-hydroxy-1,4,5,6-tetrahydronicotinamide adenine dinucleotide  (intracellular)

342. MNXR22349_i
   NADH(2-) + H2O ⇌ (6R)-6beta-hydroxy-1,4,5,6-tetrahydronicotinamide adenine dinucleotide  (intracellular)

343. MNXR22914_i, EC 1.1.1.1
   H(+) + NADH(2-) + 3-methylthiopropanal ⇌ 3-methylthiopropanol + NAD(+)  (intracellular)
   Genes: MetaCyc_GHUF_1756_MONOMER

344. MNXR20704_i, EC 1.2.1.3
   H2O + octanal + NAD(+) ⇌ 2 H(+) + NADH(2-) + octanoate  (intracellular)
   Genes: MetaCyc_GHUF_4364_MONOMER

345. Secondary_alcohol:NAD+ oxidoreductase, EC 1.1.1.1, 1.1.1.-
   H(+) + NADH(2-) + ketone ⇌ a secondary alcohol + NAD(+)  (intracellular)
   Genes: MetaCyc_GHUF_1756_MONOMER

346. MNXR21100_i, EC 1.1.1.1
   H(+) + NADH(2-) + 3-methoxy-4-hydroxyphenylglycolaldehyde ⇌ 3-methoxy-4-hydroxyphenylglycol + NAD(+)  (intracellular)
   Genes: MetaCyc_GHUF_1756_MONOMER

347. RXN66-478
   phytol + NAD(+) ⇌ phytenal: C20H38O + NADH(2-) + H(+)  (intracellular)
   Genes: MetaCyc_GHUF_1756_MONOMER

348. 3-Methylbutanol:NAD(P) oxidoreductase, EC 1.1.1.1, 1.1.1.265
   H(+) + NADH(2-) + 3-methylbutanal ⇌ isoamylol + NAD(+)  (intracellular)
   Genes: MetaCyc_GHUF_1756_MONOMER

349. MNXR22689_i, EC 1.1.1.1
   H(+) + NADH(2-) + 3-indoleglycolaldehyde ⇌ NAD(+) + indole-3-glycol  (intracellular)
   Genes: MetaCyc_GHUF_1756_MONOMER

350. MNXR22908_i, EC 1.1.1.1
   H(+) + NADH(2-) + 2-methylbutanal ⇌ 2-methylbutan-1-ol + NAD(+)  (intracellular)
   Genes: MetaCyc_GHUF_1756_MONOMER

351. RXN-13872
   NAD(+) ⇌ cyclic ADP-ribose: C15H20N5O13P2 + nicotinamide  (intracellular)

352. RXN-13873
   cyclic ADP-ribose: C15H20N5O13P2 + H2O ⇌ ADP-D-ribose + H(+)  (intracellular)

353. MNXR19817_i, EC 3.2.2.24
   ADP-D-ribosyl-(dinitrogen reductase) ⇌ a dinitrogen reductase + ADP-D-ribose  (intracellular)
   Genes: MetaCyc_GHUF_3648_MONOMER

354. MNXR21032_i, EC 1.1.1.1
   H(+) + NADH(2-) + (5-hydroxyindol-3-yl)acetaldehyde ⇌ NAD(+) + 5-hydroxytryptophol  (intracellular)
   Genes: MetaCyc_GHUF_1756_MONOMER

355. MNXR23952_i, EC 1.3.1.9
   H(+) + NADH(2-) + a trans dodec-2-enoyl-[acp] ⇌ a dodecanoyl-[acp] + NAD(+)  (intracellular)

356. MNXR23876_i, EC 1.3.1.39
   H(+) + NADPH + a trans dodec-2-enoyl-[acp] ⇌ NADP(+) + a dodecanoyl-[acp]  (intracellular)
   Genes: MetaCyc_GHUF_1198_MONOMER

357. MNXR23883_i, EC 1.3.1.39
   H(+) + NADPH + a trans hexadecenoyl-[acp] ⇌ a palmitoyl-[acp] + NADP(+)  (intracellular)

358. MNXR37887_i, EC 3.1.2.14
   H2O + a palmitoyl-[acp] ⇌ H(+) + palmitate + holo-[acyl-carrier protein]  (intracellular)
   Genes: MetaCyc_GHUF_2746_MONOMER

359. MNXR38093_i, EC 2.3.1.191
   H(+) + UDP-2,3-bis(3-hydroxytetradecanoyl)-D-glucosamine(2-) + holo-[acyl-carrier protein] ⇌ UDP-3-O-[(3R)-3-hydroxytetradecanoyl]-D-glucosamine(1-) + an (3R)-3-hydroxymyristoyl-[acp]  (intracellular)

360. MNXR23879_i, EC 4.2.1.59
   H2O + a trans tetradec-2-enoyl-[acp] ⇌ an (3R)-3-hydroxymyristoyl-[acp]  (intracellular)
   Genes: MetaCyc_GHUF_4209_MONOMER

361. MNXR62745_i, EC 3.1.2.14
   H2O + a docosapentaenoyl [acp] ⇌ all-cis-7,10,13,16,19-docosapentaenoate + holo-[acyl-carrier protein]  (intracellular)
   Genes: MetaCyc_GHUF_2746_MONOMER

362. MNXR36854_i, EC 3.1.2.14
   H2O + an oleoyl-[acp] ⇌ oleate + holo-[acyl-carrier protein]  (intracellular)
   Genes: MetaCyc_GHUF_2746_MONOMER

363. MNXR37325_i, EC 3.1.2.14
   H2O + a myristoyl-[acp] ⇌ myristate + holo-[acyl-carrier protein]  (intracellular)
   Genes: MetaCyc_GHUF_2746_MONOMER

364. MNXR63775_i, EC 3.1.2.14
   H2O + a stearoyl-[acp] ⇌ H(+) + stearate + holo-[acyl-carrier protein]  (intracellular)
   Genes: MetaCyc_GHUF_2746_MONOMER

365. MNXR37889_i, EC 3.1.2.14
   petroselinate + holo-[acyl-carrier protein] ⇌ a petroselinoyl-[acp] + H2O  (intracellular)

366. MNXR62724_i, EC 3.1.2.14
   H2O + a dihomo γ linolenoyl [acp] ⇌ H(+) + all-cis-icosa-8,11,14-trienoate + holo-[acyl-carrier protein]  (intracellular)
   Genes: MetaCyc_GHUF_2746_MONOMER

367. MNXR38007_i, EC 2.3.1.51
   1-palmitoyl-sn-glycerol 3-phosphate + a palmitoyl-[acp] ⇌ dipalmitoyl phosphatidate + holo-[acyl-carrier protein]  (intracellular)

368. MNXR37479_i
   intracellular S0 + holo-[acyl-carrier protein] ⇌ a perthiol + intracellular S0  (intracellular)

369. MNXR23954_i, EC 1.3.1.9
   H(+) + NADH(2-) + a trans hexadecenoyl-[acp] ⇌ a palmitoyl-[acp] + NAD(+)  (intracellular)

370. MNXR23949_i, EC 1.3.1.9
   H(+) + NADH(2-) + a trans hex-2-enoyl-[acp] ⇌ a hexanoyl-[acp] + NAD(+)  (intracellular)

371. MNXR23934_i, EC 1.3.1.9
   H(+) + NADH(2-) + a trans-octadec-2-enoyl-[acp] ⇌ a stearoyl-[acp] + NAD(+)  (intracellular)

372. RXN3O-5293
   a stearoyl-[acp] + NADP(+) ⇌ a trans-octadec-2-enoyl-[acp] + NADPH + H(+)  (intracellular)

373. MNXR23953_i, EC 1.3.1.9
   H(+) + NADH(2-) + a trans tetradec-2-enoyl-[acp] ⇌ a myristoyl-[acp] + NAD(+)  (intracellular)

374. MNXR23880_i, EC 1.3.1.39
   H(+) + NADPH + a trans tetradec-2-enoyl-[acp] ⇌ NADP(+) + a myristoyl-[acp]  (intracellular)

375. MNXR21512_i, EC 1.3.1.10
   H(+) + an enoylpimelyl-[acp] methyl ester + NADPH ⇌ a pimelyl-[acp] methyl ester + NADP(+)  (intracellular)
   Genes: MetaCyc_GHUF_1198_MONOMER

376. MNXR20331_i, EC 1.3.1.10
   H(+) + a trans-2-enoyl-[acyl-carrier protein] + NADPH ⇌ NADP(+) + a 2,3,4-saturated fatty acyl-[acp]  (intracellular)

377. MNXR20330_i, EC 1.3.1.9
   H(+) + NADH(2-) + a trans-2-enoyl-[acyl-carrier protein] ⇌ a 2,3,4-saturated fatty acyl-[acp] + NAD(+)  (intracellular)

378. MNXR63284_i, EC 1.1.1.36
   H(+) + NADPH + acetoacetyl-CoA ⇌ (R)-3-hydroxybutanoyl-CoA(4-) + NADP(+)  (intracellular)
   Genes: MetaCyc_GHUF_1200_MONOMER

379. MNXR63708_i, EC 2.5.1.74
   H(+) + all-trans-Heptaprenyl diphosphate + 1,4-dihydroxy-2-naphthoate ⇌ diphosphate(3-) + CO(2) + demethylmenaquinol-7  (intracellular)

380. MNXR62488_i, EC 2.1.1.163
   H(+) + menaquinol-7 + S-adenosyl-L-homocysteine ⇌ S-adenosyl-L-methionine + demethylmenaquinol-7  (intracellular)
   Genes: MetaCyc_GHUF_2062_MONOMER

381. MNXR23773_i, EC 2.1.1.163
   H(+) + menaquinol-10 + S-adenosyl-L-homocysteine ⇌ S-adenosyl-L-methionine + demethylmenaquinol-10  (intracellular)
   Genes: MetaCyc_GHUF_2062_MONOMER

382. MNXR23702_i, EC 2.1.1.163
   H(+) + menaquinol-9 + S-adenosyl-L-homocysteine ⇌ S-adenosyl-L-methionine + demethylmenaquinol-9  (intracellular)
   Genes: MetaCyc_GHUF_2062_MONOMER

383. MNXR23774_i, EC 2.1.1.163
   H(+) + menaquinol-11 + S-adenosyl-L-homocysteine ⇌ S-adenosyl-L-methionine + demethylmenaquinol-11  (intracellular)
   Genes: MetaCyc_GHUF_2062_MONOMER

384. MNXR52141_i, EC 2.1.1.-, 2.1.1.163
   S-adenosyl-L-homocysteine + a menaquinone ⇌ a demethylmenaquinone + S-adenosyl-L-methionine  (intracellular)
   Genes: MetaCyc_GHUF_2062_MONOMER

385. MNXR23778_i, EC 2.1.1.163
   H(+) + menaquinol-13 + S-adenosyl-L-homocysteine ⇌ S-adenosyl-L-methionine + demethylmenaquinol-13  (intracellular)
   Genes: MetaCyc_GHUF_2062_MONOMER

386. MNXR23775_i, EC 2.1.1.163
   H(+) + menaquinol-12 + S-adenosyl-L-homocysteine ⇌ S-adenosyl-L-methionine + demethylmenaquinol-12  (intracellular)
   Genes: MetaCyc_GHUF_2062_MONOMER

387. MNXR23690_i, EC 2.1.1.163
   H(+) + menaquinone-7 + S-adenosyl-L-homocysteine ⇌ demethylmenaquinone-7 + S-adenosyl-L-methionine  (intracellular)

388. MNXR710_i, EC 2.1.1.163
   H(+) + S-adenosyl-L-homocysteine + menaquinol-8 ⇌ S-adenosyl-L-methionine + 2-demethylmenaquinol-8  (intracellular)
   Genes: MetaCyc_GHUF_2062_MONOMER

389. MNXR23710_i, EC 2.1.1.163
   H(+) + S-adenosyl-L-homocysteine + menaquinol-6 ⇌ S-adenosyl-L-methionine + demethylmenaquinol-6  (intracellular)
   Genes: MetaCyc_GHUF_2062_MONOMER

390. MNXR57541_i, EC 2.1.1.221
   H(+) + S-adenosyl-L-homocysteine + N1-methylguanine9 in tRNA ⇌ guanine9 in tRNA + S-adenosyl-L-methionine  (intracellular)
   Genes: MetaCyc_GHUF_1220_MONOMER

391. MNXR57540_i, EC 2.1.1.228
   H(+) + S-adenosyl-L-homocysteine + N1-methylguanine37 in tRNA ⇌ guanine37 in tRNA + S-adenosyl-L-methionine  (intracellular)
   Genes: MetaCyc_GHUF_1220_MONOMER

392. MNXR20781_i, EC 1.97.1.-
   S-adenosyl-L-methionine + an inactive ribonucleoside triphosphate reductase ⇌ an active ribonucleoside triphosphate reductase + 5'-deoxyadenosine + L-methionine zwitterion  (intracellular)
   Genes: MetaCyc_GHUF_1092_MONOMER or MetaCyc_GHUF_1937_MONOMER

393. MNXR61744_i, EC 3.4.11.18
   H2O + a protein with N-terminal methionine ⇌ L-methionine zwitterion + a peptide  (intracellular)
   Genes: MetaCyc_GHUF_323_MONOMER

394. MNXR2930_i, EC 2.1.1.10
   H(+) + 2 L-methionine zwitterion ⇌ S-methyl-L-methionine zwitterion + homocysteine zwitterion  (intracellular)
   Genes: MetaCyc_GHUF_3012_MONOMER

395. MNXR63596_i, EC 1.8.4.11
   thioredoxin + a protein-L-methionine-(S)-S-oxide ⇌ thioredoxin disulfide + H2O + L-methionine zwitterion  (intracellular)
   Genes: MetaCyc_GHUF_389_MONOMER

396. MNXR24120_i, EC 2.4.99.17
   2 H(+) + an epoxyqueuosine34 in tRNA + adenine + L-methionine zwitterion ⇌ a 7-aminomethyl-7-deazaguanosine34 in tRNA + S-adenosyl-L-methionine  (intracellular)
   Genes: MetaCyc_GHUF_1139_MONOMER

397. MNXR63854_i, EC 2.4.2.29
   7-ammoniomethyl-7-deazaguanine + a guanine34 in tRNA ⇌ a 7-aminomethyl-7-deazaguanosine34 in tRNA + guanine  (intracellular)
   Genes: MetaCyc_GHUF_1140_MONOMER

398. MNXR62085_i, EC 2.4.2.29
   H(+) + queuine + a guanine34 in tRNA ⇌ guanine + queuosine at position 34 of a tRNA  (intracellular)
   Genes: MetaCyc_GHUF_1140_MONOMER

399. MNXR49556_i
   an epoxyqueuosine34 in tRNA ⇌ queuosine at position 34 of a tRNA  (intracellular)

400. MNXR24172_i, EC 3.2.2.1
   H2O + guanosine ⇌ aldehydo-D-ribose + guanine  (intracellular)

401. MNXR24255_i
   beta-D-ribose ⇌ aldehydo-D-ribose  (intracellular)

402. MNXR6175_i, EC 3.2.2.3
   H2O + uridine ⇌ uracil + aldehydo-D-ribose  (intracellular)

403. MNXR5507_i, EC 3.2.2.-
   H2O + cytidine ⇌ aldehydo-D-ribose + cytosine  (intracellular)

404. MNXR20082_i, EC 3.2.2.7
   H2O + adenosine ⇌ adenine + aldehydo-D-ribose  (intracellular)

405. MNXR49698_i, EC 2.1.1.-
   S-adenosyl-L-homocysteine + a methylated methyl acceptor ⇌ S-adenosyl-L-methionine + a demethylated methyl acceptor  (intracellular)

406. MNXR1632_i, EC 2.1.1.64
   H(+) + S-adenosyl-L-homocysteine + ubiquinol-8 ⇌ S-adenosyl-L-methionine + 3-demethylubiquinol-8  (intracellular)
   Genes: MetaCyc_GHUF_3948_MONOMER

407. 2'-Deoxyribonucleoside triphosphate:oxydized-thioredoxin 2'-oxidoreductase, EC 1.17.4.2
   thioredoxin + ribonucleoside triphosphate ⇌ thioredoxin disulfide + H2O + 2'-deoxyribonucleoside triphosphate  (intracellular)
   Genes: MetaCyc_GHUF_1091_MONOMER

408. MNXR61809_i, EC 3.4.24.57
   H2O + a O-sialoglycoprotein ⇌ a peptide  (intracellular)
   Genes: MetaCyc_GHUF_3588_MONOMER

409. MNXR61742_i, EC 3.4.11.15, 3.4.11.20, 3.4.11.21, 3.4.11.3, 3.4.11.6, 3.4.18.1, 3.4.21.-, 3.4.21.1, 3.4.21.10, 3.4.21.100, 3.4.21.102, 3.4.21.103, 3.4.21.106, 3.4.21.107, 3.4.21.108, 3.4.21.109, 3.4.21.112, 3.4.21.117, 3.4.21.118, 3.4.21.12, 3.4.21.19, 3.4.21.2, 3.4.21.20, 3.4.21.25, 3.4.21.26, 3.4.21.3, 3.4.21.34, 3.4.21.35, 3.4.21.36, 3.4.21.37, 3.4.21.39, 3.4.21.4, 3.4.21.48, 3.4.21.49, 3.4.21.50, 3.4.21.53, 3.4.21.57, 3.4.21.59, 3.4.21.61, 3.4.21.62, 3.4.21.63, 3.4.21.64, 3.4.21.65, 3.4.21.66, 3.4.21.67, 3.4.21.70, 3.4.21.71, 3.4.21.76, 3.4.21.78, 3.4.21.79, 3.4.21.80, 3.4.21.81, 3.4.21.82, 3.4.21.90, 3.4.21.91, 3.4.21.92, 3.4.21.93, 3.4.21.94, 3.4.21.96, 3.4.21.97, 3.4.21.99, 3.4.22.1, 3.4.22.10, 3.4.22.15, 3.4.22.16, 3.4.22.2, 3.4.22.25, 3.4.22.27, 3.4.22.3, 3.4.22.30, 3.4.22.31, 3.4.22.32, 3.4.22.33, 3.4.22.34, 3.4.22.35, 3.4.22.37, 3.4.22.38, 3.4.22.39, 3.4.22.41, 3.4.22.42, 3.4.22.43, 3.4.22.44, 3.4.22.46, 3.4.22.47, 3.4.22.48, 3.4.22.50, 3.4.22.51, 3.4.22.52, 3.4.22.6, 3.4.22.67, 3.4.22.7, 3.4.22.8, 3.4.23.1, 3.4.23.12, 3.4.23.16, 3.4.23.18, 3.4.23.19, 3.4.23.2, 3.4.23.20, 3.4.23.21, 3.4.23.22, 3.4.23.23, 3.4.23.24, 3.4.23.25, 3.4.23.26, 3.4.23.28, 3.4.23.29, 3.4.23.3, 3.4.23.30, 3.4.23.31, 3.4.23.32, 3.4.23.34, 3.4.23.40, 3.4.23.41, 3.4.23.42, 3.4.23.44, 3.4.23.47, 3.4.23.49, 3.4.23.5, 3.4.24.1, 3.4.24.11, 3.4.24.12, 3.4.24.15, 3.4.24.17, 3.4.24.18, 3.4.24.20, 3.4.24.21, 3.4.24.22, 3.4.24.23, 3.4.24.24, 3.4.24.25, 3.4.24.26, 3.4.24.27, 3.4.24.28, 3.4.24.29, 3.4.24.30, 3.4.24.31, 3.4.24.33, 3.4.24.34, 3.4.24.35, 3.4.24.36, 3.4.24.37, 3.4.24.38, 3.4.24.39, 3.4.24.40, 3.4.24.41, 3.4.24.42, 3.4.24.43, 3.4.24.44, 3.4.24.45, 3.4.24.46, 3.4.24.47, 3.4.24.48, 3.4.24.49, 3.4.24.50, 3.4.24.51, 3.4.24.52, 3.4.24.53, 3.4.24.54, 3.4.24.6, 3.4.24.60, 3.4.24.61, 3.4.24.62, 3.4.24.63, 3.4.24.65, 3.4.24.66, 3.4.24.67, 3.4.24.69, 3.4.24.72, 3.4.24.73, 3.4.24.74, 3.4.24.78, 3.4.24.81, 3.4.24.83, 3.4.24.85, 3.4.25.1, 5.3.4.1
   protein polypeptide chain ⇌ a peptide  (intracellular)
   Genes: MetaCyc_GHUF_3428_MONOMER or MetaCyc_GHUF_1250_MONOMER or MetaCyc_GHUF_1186_MONOMER or MetaCyc_GHUF_2480_MONOMER or MetaCyc_GHUF_4059_MONOMER or MetaCyc_GHUF_1006_MONOMER or MetaCyc_GHUF_1408_MONOMER

410. MNXR61786_i, EC 3.4.21.89
   H2O + a peptide with a leader sequence ⇌ a leader sequence + a peptide  (intracellular)
   Genes: MetaCyc_GHUF_1222_MONOMER

411. MNXR61741_i, EC 3.4.11.-, 3.4.11.13, 3.4.11.22, 3.4.11.23
   H2O + protein polypeptide chain ⇌ an L-amino acid + a peptide  (intracellular)
   Genes: MetaCyc_GHUF_4458_MONOMER

412. MNXR61750_i, EC 3.4.13.19
   dipeptide ⇌ 2 an L-amino acid  (intracellular)
   Genes: MetaCyc_GHUF_3172_MONOMER

413. MNXR61739_i, EC 3.4.11.1, 3.4.11.14, 3.4.11.16, 3.4.11.9, 3.4.16.5, 3.4.17.1, 3.4.17.18, 3.4.17.19
   H2O + a peptide ⇌ an L-amino acid + a peptide  (intracellular)
   Genes: MetaCyc_GHUF_4458_MONOMER

414. MNXR61806_i, EC 3.4.24.32, 3.5.1.28
   H2O + peptidoglycan ⇌ N-acetylmuramate + a peptide  (intracellular)
   Genes: MetaCyc_GHUF_338_MONOMER or MetaCyc_GHUF_1182_MONOMER or MetaCyc_GHUF_1915_MONOMER or MetaCyc_GHUF_3715_MONOMER

415. MNXR63219_i
   H(+) + a 2(R)-hydroperoxy fatty acid ⇌ CO(2) + H2O + fatty aldehyde  (intracellular)

416. MNXR62620_i
   2 CO(2) + methanethiol + ethene ⇌ 4-methylthio-2-oxobutanoate + hydroxyl  (intracellular)

417. MNXR62621_i
   H(+) + Fe(2+) + hydrogen peroxide ⇌ Fe(3+) + H2O + hydroxyl  (intracellular)

418. MNXR62372_i
   H(+) + 8-oxo-dGTP ⇌ dGTP(3-) + hydroxyl  (intracellular)

419. MNXR62371_i
   H(+) + 8-oxo-GTP ⇌ GTP + hydroxyl  (intracellular)

420. MNXR22215_i
   2 Fe(2+) + 2 dioxygen ⇌ 2 Fe(3+) + 2 superoxide  (intracellular)

421. rubredoxin:superoxide oxidoreductase, EC 1.15.1.2
   2 H(+) + superoxide + a reduced rubredoxin ⇌ hydrogen peroxide + an oxidized rubredoxin  (intracellular)
   Genes: MetaCyc_GHUF_1601_MONOMER or MetaCyc_GHUF_2781_MONOMER

422. superoxide:superoxide oxidoreductase, EC 1.15.1.1
   2 H(+) + 2 superoxide ⇌ hydrogen peroxide + dioxygen  (intracellular)
   Genes: MetaCyc_GHUF_4290_MONOMER

423. MNXR26753_i, EC 1.10.3.9
   2 plastoquinol-9 + dioxygen ⇌ 2 plastoquinone-9 + 2 H2O + 4 hnu  (intracellular)
   Genes: MetaCyc_GHUF_1225_MONOMER or MetaCyc_GHUF_1231_MONOMER

424. MNXR22261_i, EC 1.4.3.19
   H(+) + 2-iminoacetate + hydrogen peroxide ⇌ glycine + dioxygen  (intracellular)

425. MNXR24757_i, EC 1.5.8.3
   H2O + an oxidized electron-transfer flavoprotein + sarcosine ⇌ a reduced electron-transfer flavoprotein + glycine + formaldehyde  (intracellular)

426. MNXR20180_i, EC 1.3.8.1
   crotonoyl-CoA(4-) + a reduced electron-transfer flavoprotein ⇌ an oxidized electron-transfer flavoprotein + butanoyl-CoA  (intracellular)

427. MNXR36760_i, EC 1.3.8.5
   an oxidized electron-transfer flavoprotein + 2-methylbutanoyl-CoA ⇌ a reduced electron-transfer flavoprotein + 2-methylbut-2-enoyl-CoA  (intracellular)

428. MNXR61623_i, EC 2.8.3.9
   acetoacetate + butanoyl-CoA ⇌ butyrate + acetoacetyl-CoA  (intracellular)

429. MNXR19333_i, EC 1.13.12.16
   nitroethane + dioxygen ⇌ nitrite + acetaldehyde + MNXM9214_i  (intracellular)
   Genes: MetaCyc_GHUF_979_MONOMER

430. MNXR62049_i, EC 1.9.6.1
   nitrite + ferricytochrome ⇌ nitrate + ferrocytochrome  (intracellular)
   Genes: MetaCyc_GHUF_78_MONOMER

431. MNXR52426_i, EC 1.7.5.1
   2 H(+) + nitrite + H2O + a menaquinone ⇌ 2 H(+) + nitrate + a menaquinol  (intracellular)
   Genes: MetaCyc_GHUF_78_MONOMER

432. MNXR52112_i, EC 1.3.5.4
   succinate(2-) + a menaquinone ⇌ a menaquinol + fumarate(2-)  (intracellular)
   Genes: MetaCyc_GHUF_2315_MONOMER

433. MNXR63934_i, EC 1.3.5.3
   protoporphyrinogen(2-) + 3 a menaquinone ⇌ 3 a menaquinol + Protoporphyrin  (intracellular)

434. MNXR22505_i, EC 4.3.2.1
   L-canavanine + fumarate(2-) ⇌ canavaninosuccinate  (intracellular)
   Genes: MetaCyc_GHUF_588_MONOMER

435. MNXR24112_i, EC 1.2.4.1
   H(+) + pyruvate + a [pyruvate dehydrogenase E2 protein] N6-lipoyl-L-lysine ⇌ CO(2) + a [pyruvate dehydrogenase E2 protein] N6-S-acetyldihydrolipoyl-L-lysine  (intracellular)
   Genes: MetaCyc_GHUF_2124_MONOMER

436. MNXR62612_i
   Thiamine diphosphate + a [pyruvate dehydrogenase E2 protein] N6-S-acetyldihydrolipoyl-L-lysine ⇌ a [pyruvate dehydrogenase E2 protein] N6-lipoyl-L-lysine + 2-Hydroxyethyl-ThPP  (intracellular)
   Genes: MetaCyc_GHUF_2124_MONOMER

437. 2-Acetolactate pyruvate-lyase (carboxylating), EC 2.2.1.6
   pyruvate + 2-Hydroxyethyl-ThPP ⇌ H(+) + 2-acetyllactate + Thiamine diphosphate  (intracellular)
   Genes: Dtox_0590 or Dtox_0591 or Dtox_0594 or Dtox_3745

438. MNXR57101_i, EC 2.7.6.2
   H(+) + AMP + Thiamine diphosphate ⇌ ATP + thiamine(1+)  (intracellular)
   Genes: MetaCyc_GHUF_1848_MONOMER or MetaCyc_GHUF_2105_MONOMER

439. MNXR5047_i, EC 3.1.3.2
   H2O + thiamine(1+) monophosphate(2-) ⇌ thiamine(1+) + phosphate  (intracellular)

440. MNXR62640_i, EC 2.5.1.3
   2 H(+) + 2-Methyl-4-amino-5-hydroxymethylpyrimidine diphosphate + 2-(2-carboxy-4-methylthiazol-5-yl)ethyl phosphate ⇌ diphosphate(3-) + CO(2) + thiamine(1+) monophosphate(2-)  (intracellular)
   Genes: MetaCyc_GHUF_1730_MONOMER

441. MNXR62071_i, EC 2.7.7.19
   ATP + messenger RNA ⇌ diphosphate(3-) + messenger RNA  (intracellular)
   Genes: MetaCyc_GHUF_2150_MONOMER

442. MNXR63945_i, EC 3.1.7.2
   H(+) + diphosphate(3-) + GTP ⇌ H(+) + guanosine 3'-diphosphate 5'-triphosphate + H2O  (intracellular)
   Genes: MetaCyc_GHUF_2352_MONOMER

443. MNXR14612_i, EC 2.7.7.48, 2.7.7.6
   diphosphate(3-) + RNA ⇌ RNA + ribonucleoside triphosphate  (intracellular)
   Genes: MetaCyc_GHUF_295_MONOMER or MetaCyc_GHUF_330_MONOMER or MetaCyc_GHUF_294_MONOMER

444. MNXR17217_i, EC 2.7.7.56, 2.7.7.8
   RNA + ribonucleoside diphosphate ⇌ RNA + phosphate  (intracellular)
   Genes: MetaCyc_GHUF_3255_MONOMER or MetaCyc_GHUF_3711_MONOMER

445. NTP phosphohydrolase, EC 3.6.1.15, 3.6.4.13
   H2O + ribonucleoside triphosphate ⇌ 2 H(+) + ribonucleoside diphosphate + phosphate  (intracellular)
   Genes: MetaCyc_GHUF_3710_MONOMER

446. ATP:nucleoside-diphosphate phosphotransferase, EC 2.7.4.6
   H(+) + ATP + ribonucleoside diphosphate ⇌ ribonucleoside triphosphate + ADP  (intracellular)
   Genes: MetaCyc_GHUF_235_MONOMER

447. MNXR20176_i, EC 6.3.4.15
   a biotinylated [BCCP monomer] + diphosphate(3-) + AMP ⇌ a [biotin-carboxyl-carrier protein monomer] + ATP + biotin  (intracellular)
   Genes: MetaCyc_GHUF_249_MONOMER

448. MNXR63935_i, EC 2.5.1.75
   Dimethylallyl diphosphate + polynucleotide ⇌ diphosphate(3-) + a tRNA containing N6-dimethylallyladenosine  (intracellular)
   Genes: MetaCyc_GHUF_2193_MONOMER

449. GTP:GTP guanylyltransferase, EC 2.7.7.65
   2 diphosphate(3-) + c-di-GMP(2-) ⇌ 2 GTP  (intracellular)
   Genes: MetaCyc_GHUF_745_MONOMER or MetaCyc_GHUF_2012_MONOMER or MetaCyc_GHUF_2255_MONOMER or MetaCyc_GHUF_2594_MONOMER or MetaCyc_GHUF_2792_MONOMER or MetaCyc_GHUF_3157_MONOMER or MetaCyc_GHUF_4049_MONOMER or MetaCyc_GHUF_4360_MONOMER

450. diphosphate phosphohydrolase, EC 3.6.1.1
   H(+) + 2 phosphate ⇌ diphosphate(3-) + H2O  (intracellular)
   Genes: MetaCyc_GHUF_2319_MONOMER or MetaCyc_GHUF_4027_MONOMER

451. MNXR63715_i, EC 2.5.1.39
   4-hydroxybenzoate + all-trans-Heptaprenyl diphosphate ⇌ diphosphate(3-) + 3-heptaprenyl-4-hydroxybenzoate  (intracellular)
   Genes: MetaCyc_GHUF_1689_MONOMER